Fructose and mannose metabolism in Ligilactobacillus aviarius
Subsystem of Lactobacillus aviarius strain UMNLAv10 (Tjmoutinho/Lactobacillus), a genome-scale metabolic model of Ligilactobacillus aviarius. It holds 6 reactions and 6 genes.
The model file names no subsystems; reactions are grouped by the subsystem or pathway that their identifiers have in BiGG, VMH, KEGG or MetaCyc, so a group may be only a fragment of its pathway.

1. ATP:6-deoxy-L-galactose 1-phosphotransferase (rxn02262_c), EC 2.7.1.52
   ATP + L-Fucose <=> ADP + H+ + L-Fucose 1-phosphate  (cytosol)
   Genes: 1606__SBML_DOT:SBML_DOT__peg_._901

2. ATP:D-fructose 1-phosphotransferase (rxn00627_c), EC 2.7.1.3
   ATP + D-Fructose <=> ADP + H+ + D-fructose-1-phosphate  (cytosol)
   Genes: 1606__SBML_DOT:SBML_DOT__peg_._589

3. ATP:D-fructose-1-phosphate 6-phosphotransferase (rxn01492_c), EC 2.7.1.56
   ATP + D-fructose-1-phosphate <=> ADP + H+ + D-fructose-1,6-bisphosphate  (cytosol)
   Genes: 1606__SBML_DOT:SBML_DOT__peg_._901 or 1606__SBML_DOT:SBML_DOT__peg_._62

4. D-Fructose 1-phosphate D-glyceraldehyde-3-phosphate-lyase (rxn01870_c), EC 4.1.2.13
   D-fructose-1-phosphate <=> Glycerone-phosphate + D-Glyceraldehyde  (cytosol)
   Genes: 1606__SBML_DOT:SBML_DOT__peg_._289

5. L-Rhamnulose-1-phosphate lactaldehyde-lyase (rxn01621_c), EC 4.1.2.19
   L-Rhamnulose 1-phosphate <=> Glycerone-phosphate + L-Lactaldehyde  (cytosol)
   Genes: 1606__SBML_DOT:SBML_DOT__peg_._679

6. D-Mannose 6-phosphate 1,6-phosphomutase (rxn01329_c), EC 5.4.2.8
   D-mannose-6-phosphate <=> D-Mannose1-phosphate  (cytosol)
   Genes: 1606__SBML_DOT:SBML_DOT__peg_._1490